# Metabolic pathways - Klebsiella oxytoca CAV1374 (part 5 of 11)
KEGG pathway koc01100
Organism: Klebsiella oxytoca CAV1374 (Prokaryotes > Bacteria > Enterobacteria > Klebsiella)
Genes are placed on KEGG's reference pathway by orthology. The organism may not use every step.

[Ascorbate degradation, ascorbate => D-xylulose-5P (module M00550, complete in this genome)]
(1) Ascorbate <=> L-Ascorbate 6-phosphate. Protein N(pi)-phospho-L-histidine + Ascorbate <=> Protein histidine + L-Ascorbate 6-phosphate (R07671, EC 2.7.1.194). Catalysed by ascorbate PTS system EIIA or EIIAB component: AB185_06800, AB185_15650, AB185_21060, cmtB (AB185_24690), AB185_33635; ascorbate PTS system EIIB component: AB185_06820, AB185_15655, AB185_21065, AB185_24685, AB185_26500, AB185_33640; ascorbate PTS system EIIC component: AB185_06815, AB185_15660, AB185_21070, AB185_24680, AB185_26505, AB185_33645.
(2) L-Ascorbate 6-phosphate <=> 3-Dehydro-L-gulonate 6-phosphate. L-Ascorbate 6-phosphate + H2O <=> 3-Dehydro-L-gulonate 6-phosphate (R07677, EC 3.1.1.-). Catalysed by L-ascorbate 6-phosphate lactonase: AB185_33650.
(3) 3-Dehydro-L-gulonate 6-phosphate <=> L-Xylulose 5-phosphate. 3-Dehydro-L-gulonate 6-phosphate + H+ <=> L-Xylulose 5-phosphate + CO2 (R07125, EC 4.1.1.85). Catalysed by 3-dehydro-L-gulonate-6-phosphate decarboxylase: sgbH (AB185_08170), ulaD (AB185_33630).
(4) L-Xylulose 5-phosphate <=> L-Ribulose 5-phosphate. L-Ribulose 5-phosphate <=> L-Xylulose 5-phosphate (R03244, EC 5.1.3.22). Catalysed by L-ribulose-5-phosphate 3-epimerase: AB185_08165, AB185_27675, AB185_33625.
(5) L-Ribulose 5-phosphate <=> D-Xylulose 5-phosphate (R05850, EC 5.1.3.4). Catalysed by L-ribulose-5-phosphate 4-epimerase: araD (AB185_08160), araD (AB185_27670), araD (AB185_31690), araD (AB185_33620).

[Galactonate degradation, De Ley-Doudoroff pathway, galactonate => glycerate-3P (module M00552, complete in this genome)]
(1) D-Galactonate <=> 2-Dehydro-3-deoxy-D-galactonate. D-Galactonate <=> 2-Dehydro-3-deoxy-D-galactonate + H2O (R03033, EC 4.2.1.6). Catalysed by galactonate dehydratase: AB185_07370.
(2) 2-Dehydro-3-deoxy-D-galactonate <=> 2-Dehydro-3-deoxy-6-phospho-D-galactonate. ATP + 2-Dehydro-3-deoxy-D-galactonate <=> ADP + 2-Dehydro-3-deoxy-6-phospho-D-galactonate (R03387, EC 2.7.1.58). Catalysed by 2-dehydro-3-deoxygalactonokinase: AB185_07360, AB185_32375.
(3) 2-Dehydro-3-deoxy-6-phospho-D-galactonate <=> D-Glyceraldehyde 3-phosphate. 2-Dehydro-3-deoxy-6-phospho-D-galactonate <=> Pyruvate + D-Glyceraldehyde 3-phosphate (R01064, EC 4.1.2.21). Catalysed by 2-dehydro-3-deoxyphosphogalactonate aldolase: AB185_32370.
(4) D-Glyceraldehyde 3-phosphate <=> 3-Phospho-D-glyceroyl phosphate. Reaction R01061 (AB185_21740, AB185_24215), as in step 6 of module M00001.
(5) 3-Phospho-D-glyceroyl phosphate <=> 3-Phospho-D-glycerate. Reaction R01512 (AB185_11540), as in step 7 of module M00001.

[Galacturonate degradation, bacteria, galacturonate => pyruvate + glyceraldehyde-3P (module M00631, complete in this genome)]
(1) D-Galacturonate <=> D-Tagaturonate (R01983, EC 5.3.1.12). Catalysed by glucuronate isomerase: AB185_10425.
(2) D-Tagaturonate <=> D-Altronate. D-Altronate + NAD+ <=> D-Tagaturonate + NADH + H+ (R02555, EC 1.1.1.58). Catalysed by tagaturonate reductase: AB185_20610, AB185_32335.
(3) D-Altronate <=> 2-Dehydro-3-deoxy-D-gluconate. D-Altronate <=> 2-Dehydro-3-deoxy-D-gluconate + H2O (R01540, EC 4.2.1.7). Catalysed by altronate hydrolase: AB185_08935, AB185_10430.
(4) 2-Dehydro-3-deoxy-D-gluconate <=> 2-Dehydro-3-deoxy-6-phospho-D-gluconate. Reaction R01541 (AB185_08320, AB185_08515), as in step 4 of module M00061.
(5) 2-Dehydro-3-deoxy-6-phospho-D-gluconate <=> Pyruvate + D-Glyceraldehyde 3-phosphate. Reaction R05605 (AB185_17995, AB185_11680), as in step 5 of module M00061.

[Arginine succinyltransferase pathway, arginine => glutamate (module M00879, complete in this genome)]
(1) L-Arginine <=> N2-Succinyl-L-arginine. Succinyl-CoA + L-Arginine <=> CoA + N2-Succinyl-L-arginine (R00832, EC 2.3.1.109). Catalysed by arginine N-succinyltransferase: AB185_24055.
(2) N2-Succinyl-L-arginine <=> N2-Succinyl-L-ornithine. N2-Succinyl-L-arginine + 2 H2O <=> N2-Succinyl-L-ornithine + CO2 + 2 Ammonia (R04189, EC 3.5.3.23). Catalysed by succinylarginine dihydrolase: AB185_24045.
(3) N2-Succinyl-L-ornithine <=> N-Succinyl-L-glutamate 5-semialdehyde. N2-Succinyl-L-ornithine + 2-Oxoglutarate <=> N-Succinyl-L-glutamate 5-semialdehyde + L-Glutamate (R04217, EC 2.6.1.81). Catalysed by succinylornithine aminotransferase: AB185_24060.
(4) N-Succinyl-L-glutamate 5-semialdehyde <=> N-Succinyl-L-glutamate. N-Succinyl-L-glutamate 5-semialdehyde + NAD+ + H2O <=> N-Succinyl-L-glutamate + NADH + H+ (R05049, EC 1.2.1.71). Catalysed by succinylglutamic semialdehyde dehydrogenase: astD (AB185_24050).
(5) N-Succinyl-L-glutamate <=> L-Glutamate. N-Succinyl-L-glutamate + H2O <=> L-Glutamate + Succinate (R00411, EC 3.5.1.96). Catalysed by succinylglutamate desuccinylase: AB185_24040.

[Molybdenum cofactor biosynthesis, GTP => molybdenum cofactor (module M00880, complete in this genome)]
(1) GTP <=> (8S)-3',8-Cyclo-7,8-dihydroguanosine 5'-triphosphate. GTP + S-Adenosyl-L-methionine + Reduced acceptor <=> (8S)-3',8-Cyclo-7,8-dihydroguanosine 5'-triphosphate + 5'-Deoxyadenosine + L-Methionine + Acceptor (R09394, EC 4.1.99.22). Catalysed by GTP 3',8-cyclase: moaA (AB185_27175).
(2) (8S)-3',8-Cyclo-7,8-dihydroguanosine 5'-triphosphate <=> Precursor Z. (8S)-3',8-Cyclo-7,8-dihydroguanosine 5'-triphosphate + H2O <=> Precursor Z + Diphosphate (R11372, EC 4.6.1.17). Catalysed by cyclic pyranopterin monophosphate synthase: moaC (AB185_27165).
(3) Precursor Z <=> Molybdopterin. Precursor Z + 2 Thiocarboxy-[sulfur-carrier protein] <=> Molybdopterin + 2 Sulfur-carrier protein (R09395, EC 2.8.1.12). Catalysed by molybdopterin synthase catalytic subunit: moaE (AB185_27155).
(4) Molybdopterin <=> Adenylated molybdopterin. ATP + Molybdopterin <=> Diphosphate + Adenylated molybdopterin (R09726, EC 2.7.7.75). Catalysed by molybdopterin adenylyltransferase: AB185_27170; molybdopterin adenylyltransferase: mogA (AB185_32015).
(5) Adenylated molybdopterin <=> Molybdoenzyme molybdenum cofactor. Adenylated molybdopterin + Molybdate <=> Molybdoenzyme molybdenum cofactor + AMP + H2O (R09735, EC 2.10.1.1). Catalysed by molybdopterin molybdotransferase: AB185_26890.

[Pyrimidine degradation, uracil => 3-hydroxypropanoate (module M00939, complete in this genome)]
(1) Uracil <=> (Z)-3-Ureidoacrylate peracid. Uracil + Reduced FMN + Oxygen <=> (Z)-3-Ureidoacrylate peracid + FMN (R09936, EC 1.14.99.46). Catalysed by pyrimidine oxygenase: AB185_25130; flavin reductase: AB185_25155.
(2) (Z)-3-Ureidoacrylate peracid <=> (Z)-3-Peroxyaminoacrylate. (Z)-3-Ureidoacrylate peracid + H2O <=> (Z)-3-Peroxyaminoacrylate + Carbamate (R09947, EC 3.5.1.110). Catalysed by ureidoacrylate peracid hydrolase: AB185_25135.
(3) (Z)-3-Peroxyaminoacrylate <=> Aminoacrylate (R09982). Catalysed by aminoacrylate peracid reductase: AB185_25140.
(4) Aminoacrylate <=> 3-Oxopropanoate. Aminoacrylate + H2O <=> 3-Oxopropanoate + Ammonia (R09983, EC 3.5.1.-). Catalysed by aminoacrylate hydrolase: AB185_25145.
(5) 3-Oxopropanoate <=> 3-Hydroxypropanoate. 3-Hydroxypropanoate + NADP+ <=> 3-Oxopropanoate + NADPH + H+ (R09289, EC 1.1.1.-). Catalysed by 3-hydroxypropanoate dehydrogenase: AB185_25150; 3-hydroxy acid dehydrogenase / malonic semialdehyde reductase: AB185_20355.

[Methionine degradation (module M00035, complete in this genome)]
(1) L-Methionine <=> S-Adenosyl-L-methionine. Reaction R00177 (AB185_11410), as in step 1 of module M00034.
(2) S-Adenosyl-L-methionine <=> S-Adenosyl-L-homocysteine. S-Adenosyl-L-methionine + DNA cytosine <=> S-Adenosyl-L-homocysteine + 5-Methylcytosine in DNA (R04858, EC 2.1.1.37). Catalysed by DNA (cytosine-5)-methyltransferase 1: AB185_04610, AB185_17440.
(3) S-Adenosyl-L-homocysteine <=> L-Homocysteine. S-Adenosyl-L-homocysteine + H2O <=> Adenosine + L-Homocysteine (R00192, EC 3.13.2.1). Catalysed by adenosylhomocysteinase: AB185_17095.
(4) L-Serine + L-Homocysteine <=> L-Cystathionine. L-Serine + L-Homocysteine <=> L-Cystathionine + H2O (R01290, EC 4.2.1.22). Catalysed by cystathionine beta-synthase: AB185_10995.

[Adenine ribonucleotide biosynthesis, IMP => ADP,ATP (module M00049, complete in this genome)]
(1) IMP <=> N6-(1,2-Dicarboxyethyl)-AMP. GTP + IMP + L-Aspartate <=> GDP + Orthophosphate + N6-(1,2-Dicarboxyethyl)-AMP (R01135, EC 6.3.4.4). Catalysed by adenylosuccinate synthase: AB185_33700.
(2) N6-(1,2-Dicarboxyethyl)-AMP <=> AMP. N6-(1,2-Dicarboxyethyl)-AMP <=> Fumarate + AMP (R01083, EC 4.3.2.2). Catalysed by adenylosuccinate lyase: AB185_24605.
(3) AMP <=> ADP. ATP + AMP <=> 2 ADP (R00127, EC 2.7.4.3). Catalysed by adenylate kinase: adk (AB185_29225).
(4) ADP <=> ATP. ATP + NDP <=> ADP + Nucleoside triphosphate (R00331, EC 2.7.4.6). Catalysed by nucleoside-diphosphate kinase: AB185_14675.

[Polyamine biosynthesis, arginine => agmatine => putrescine => spermidine (module M00133, complete in this genome)]
(1) L-Arginine <=> Agmatine. L-Arginine <=> Agmatine + CO2 (R00566, EC 4.1.1.19). Catalysed by arginine decarboxylase: AB185_11415.
(2) Agmatine <=> Putrescine. Agmatine + H2O <=> Putrescine + Urea (R01157, EC 3.5.3.11). Catalysed by agmatinase: AB185_11420.
(3) New starting compound: S-Adenosyl-L-methionine <=> S-Adenosylmethioninamine. Reaction R00178 (AB185_31335), as in step 2 of module M00034.
(4) S-Adenosylmethioninamine + Putrescine <=> Spermidine. Reaction R01920 (AB185_31330), as in step 3 of module M00034.

[CMP-KDO biosynthesis, ribulose-5P => CMP-KDO (module M00063, complete in this genome)]
(1) D-Ribulose 5-phosphate <=> D-Arabinose 5-phosphate. D-Arabinose 5-phosphate <=> D-Ribulose 5-phosphate (R01530, EC 5.3.1.13). Catalysed by arabinose-5-phosphate isomerase: AB185_09995.
(2) D-Arabinose 5-phosphate <=> 3-Deoxy-D-manno-octulosonate 8-phosphate. 3-Deoxy-D-manno-octulosonate 8-phosphate + Orthophosphate <=> Phosphoenolpyruvate + D-Arabinose 5-phosphate + H2O (R03254, EC 2.5.1.55). Catalysed by 2-dehydro-3-deoxyphosphooctonate aldolase (KDO 8-P synthase): AB185_18685.
(3) 3-Deoxy-D-manno-octulosonate 8-phosphate <=> 3-Deoxy-D-manno-octulosonate. 3-Deoxy-D-manno-octulosonate 8-phosphate + H2O <=> 3-Deoxy-D-manno-octulosonate + Orthophosphate (R03350, EC 3.1.3.45). Catalysed by 3-deoxy-D-manno-octulosonate 8-phosphate phosphatase (KDO 8-P phosphatase): AB185_09990.
(4) 3-Deoxy-D-manno-octulosonate <=> CMP-3-deoxy-D-manno-octulosonate. CTP + 3-Deoxy-D-manno-octulosonate <=> Diphosphate + CMP-3-deoxy-D-manno-octulosonate (R03351, EC 2.7.7.38). Catalysed by 3-deoxy-manno-octulosonate cytidylyltransferase (CMP-KDO synthetase): AB185_26415.

[Formaldehyde assimilation, ribulose monophosphate pathway (module M00345, complete in this genome)]
(1) D-Ribulose 5-phosphate + Formaldehyde <=> D-arabino-Hex-3-ulose 6-phosphate (R05338, EC 4.1.2.43). Catalysed by 3-hexulose-6-phosphate synthase: AB185_13840.
(2) D-arabino-Hex-3-ulose 6-phosphate <=> D-Fructose 6-phosphate (R05339, EC 5.3.1.27). Catalysed by 6-phospho-3-hexuloisomerase: AB185_13835.
(3) D-Fructose 6-phosphate <=> D-Fructose 1,6-bisphosphate. Reaction R00756 (AB185_06545, AB185_06825, AB185_18925), as in step 3 of module M00001.
(4) D-Fructose 1,6-bisphosphate <=> D-Glyceraldehyde 3-phosphate. Reaction R01068 (AB185_06810, AB185_07750, AB185_07755, AB185_11545, AB185_16480), as in step 4 of module M00001.

[Assimilatory sulfate reduction, sulfate => H2S (module M00176, complete in this genome)]
(1) Sulfate <=> Adenylyl sulfate. ATP + Sulfate <=> Diphosphate + Adenylyl sulfate (R00529, EC 2.7.7.4). Catalysed by sulfate adenylyltransferase subunit 1: cysN (AB185_12880); sulfate adenylyltransferase subunit 2: AB185_12875.
(2) Adenylyl sulfate <=> 3'-Phosphoadenylyl sulfate. ATP + Adenylyl sulfate <=> ADP + 3'-Phosphoadenylyl sulfate (R00509, EC 2.7.1.25). Catalysed by adenylylsulfate kinase: AB185_12885.
(3) 3'-Phosphoadenylyl sulfate <=> Sulfite. Thioredoxin + 3'-Phosphoadenylyl sulfate <=> Thioredoxin disulfide + Sulfite + Adenosine 3',5'-bisphosphate (R02021, EC 1.8.4.8). Catalysed by phosphoadenosine phosphosulfate reductase: AB185_12855.
(4) Sulfite <=> Hydrogen sulfide. Hydrogen sulfide + 3 NADP+ + 3 H2O <=> Sulfite + 3 NADPH + 3 H+ (R00858, EC 1.8.1.2). Catalysed by sulfite reductase (NADPH) flavoprotein alpha-component: cysJ (AB185_12845); sulfite reductase (NADPH) hemoprotein beta-component: AB185_12850.

[Glycine cleavage system (module M00621, complete in this genome)]
(1) Glycine + Lipoylprotein <=> [Protein]-S8-aminomethyldihydrolipoyllysine + CO2 (R03425, EC 1.4.4.2). Catalysed by glycine cleavage system P protein (glycine dehydrogenase): AB185_11645.
(2) [Protein]-S8-aminomethyldihydrolipoyllysine + Tetrahydrofolate <=> Dihydrolipoylprotein + 5,10-Methylenetetrahydrofolate + Ammonia (R04125, EC 2.1.2.10). Catalysed by glycine cleavage system T protein (aminomethyltransferase): gcvT (AB185_11635).
(3) Dihydrolipoylprotein <=> Lipoylprotein. Dihydrolipoylprotein + NAD+ <=> Lipoylprotein + NADH + H+ (R03815, EC 1.8.1.4). Catalysed by dihydrolipoyl dehydrogenase: AB185_22655, AB185_31385.
(4) From the substrate of step 2: Glycine + Tetrahydrofolate <=> Ammonia + 5,10-Methylenetetrahydrofolate. Glycine + Tetrahydrofolate + NAD+ <=> 5,10-Methylenetetrahydrofolate + Ammonia + CO2 + NADH + H+ (R01221, EC 1.4.1.27). Catalysed by glycine cleavage system P protein (glycine dehydrogenase): AB185_11645; dihydrolipoyl dehydrogenase: AB185_22655, AB185_31385; glycine cleavage system T protein (aminomethyltransferase): gcvT; glycine cleavage system H protein: AB185_11640.

[Galactose degradation, Leloir pathway, galactose => alpha-D-glucose-1P (module M00632, complete in this genome)]
(1) D-Galactose <=> alpha-D-Galactose (R10619, EC 5.1.3.3). Catalysed by aldose 1-epimerase: AB185_14565, galM (AB185_27370).
(2) alpha-D-Galactose <=> alpha-D-Galactose 1-phosphate. ATP + alpha-D-Galactose <=> ADP + alpha-D-Galactose 1-phosphate (R01092, EC 2.7.1.6). Catalysed by galactokinase: AB185_27365.
(3) alpha-D-Galactose 1-phosphate + UDP-glucose <=> UDP-alpha-D-galactose + D-Glucose 1-phosphate. UDP-glucose + alpha-D-Galactose 1-phosphate <=> D-Glucose 1-phosphate + UDP-alpha-D-galactose (R00955, EC 2.7.7.12). Catalysed by UDPglucose--hexose-1-phosphate uridylyltransferase: AB185_27360.
(4) UDP-alpha-D-galactose <=> UDP-glucose. UDP-glucose <=> UDP-alpha-D-galactose (R00291, EC 5.1.3.2). Catalysed by UDP-glucose 4-epimerase: AB185_27355.

[Catechol ortho-cleavage, catechol => 3-oxoadipate (module M00568, complete in this genome)]
(1) Catechol <=> cis,cis-Muconate. Catechol + Oxygen <=> cis,cis-Muconate (R00817, EC 1.13.11.1). Catalysed by catechol 1,2-dioxygenase: AB185_22215.
(2) cis,cis-Muconate <=> (S)-5-Oxo-2,5-dihydrofuran-2-acetate (R06989, EC 5.5.1.1). Catalysed by muconate cycloisomerase: AB185_22205.
(3) (S)-5-Oxo-2,5-dihydrofuran-2-acetate <=> 2-Oxo-2,3-dihydrofuran-5-acetate (R06990, EC 5.3.3.4). Catalysed by muconolactone D-isomerase: AB185_22210.
(4) 2-Oxo-2,3-dihydrofuran-5-acetate <=> 3-Oxoadipate. 2-Oxo-2,3-dihydrofuran-5-acetate + H2O <=> 3-Oxoadipate (R02991, EC 3.1.1.24). Catalysed by 3-oxoadipate enol-lactonase: AB185_20110.

[Leucine biosynthesis, 2-oxoisovalerate => 2-oxoisocaproate (module M00432, complete in this genome)]
(1) 3-Methyl-2-oxobutanoic acid + Acetyl-CoA <=> alpha-Isopropylmalate. alpha-Isopropylmalate + CoA <=> Acetyl-CoA + 3-Methyl-2-oxobutanoic acid + H2O (R01213, EC 2.3.3.13). Catalysed by 2-isopropylmalate synthase: AB185_13475, AB185_31585.
(2) alpha-Isopropylmalate => (2R,3S)-3-Isopropylmalate. alpha-Isopropylmalate <=> 2-Isopropylmaleate + H2O (R03968, EC 4.2.1.33). Catalysed by 3-isopropylmalate/(R)-2-methylmalate dehydratase large subunit: AB185_31595; 3-isopropylmalate/(R)-2-methylmalate dehydratase small subunit: leuD (AB185_31600). Then: (2R,3S)-3-Isopropylmalate <=> 2-Isopropylmaleate + H2O (R04001, EC 4.2.1.33). Catalysed by 3-isopropylmalate/(R)-2-methylmalate dehydratase large subunit: AB185_31595; 3-isopropylmalate/(R)-2-methylmalate dehydratase small subunit: leuD.
(3) (2R,3S)-3-Isopropylmalate <=> 4-Methyl-2-oxopentanoate. (2R,3S)-3-Isopropylmalate + NAD+ <=> (2S)-2-Isopropyl-3-oxosuccinate + NADH + H+ (R04426, EC 1.1.1.85). Catalysed by 3-isopropylmalate dehydrogenase: AB185_31590. Then: 4-Methyl-2-oxopentanoate + CO2 <=> (2S)-2-Isopropyl-3-oxosuccinate (R01652). Non-enzymatic.

[Fatty acid biosynthesis, initiation (module M00082, complete in this genome)]
(1) Acetyl-CoA <=> Malonyl-CoA. ATP + Acetyl-CoA + HCO3- <=> ADP + Orthophosphate + Malonyl-CoA (R00742, EC 6.4.1.2). Catalysed by acetyl-CoA carboxylase, biotin carboxylase subunit: AB185_09665; acetyl-CoA carboxylase carboxyl transferase subunit alpha: AB185_30920; acetyl-CoA carboxylase carboxyl transferase subunit beta: AB185_15545; acetyl-CoA carboxylase biotin carboxyl carrier protein: AB185_09670.
(2) Malonyl-CoA <=> Malonyl-[acyl-carrier protein]. Malonyl-CoA + Acyl-carrier protein <=> CoA + Malonyl-[acyl-carrier protein] (R01626, EC 2.3.1.39). Catalysed by [acyl-carrier-protein] S-malonyltransferase: AB185_24840.
(3) From the substrate of step 1: Acetyl-CoA <=> Acetyl-[acyl-carrier protein]. Reaction R01624. No gene is listed for this step.
(4) Acetyl-[acyl-carrier protein] + Malonyl-[acyl-carrier protein] <=> Acetoacetyl-[acp]. Reaction R04355 (AB185_15510, AB185_05655, AB185_13025, AB185_24825), as in step 1 of module M00083.
Alternative to steps 3-4: Acetyl-CoA + Malonyl-[acyl-carrier protein] <=> Acetoacetyl-[acp]. Acetyl-CoA + Malonyl-[acyl-carrier protein] <=> Acetoacetyl-[acp] + CoA + CO2 (R10707, EC 2.3.1.180). Catalysed by 3-oxoacyl-[acyl-carrier-protein] synthase III: AB185_24845.

[Pyruvate oxidation, pyruvate => acetyl-CoA (module M00307, complete in this genome)]
(1) Pyruvate + Thiamin diphosphate => 2-(alpha-Hydroxyethyl)thiamine diphosphate. Pyruvate + Thiamin diphosphate <=> 2-(alpha-Hydroxyethyl)thiamine diphosphate + CO2 (R00014, EC 1.2.4.1, 2.2.1.6). Catalysed by pyruvate dehydrogenase E1 component: aceE (AB185_31395); acetolactate synthase I/II/III large subunit: AB185_06330, AB185_07465, AB185_11495, AB185_19445, AB185_31575; acetolactate synthase I/III small subunit: AB185_07470, ilvH; acetolactate synthase II small subunit: ilvM.
(2) 2-(alpha-Hydroxyethyl)thiamine diphosphate + Enzyme N6-(lipoyl)lysine <=> [Dihydrolipoyllysine-residue acetyltransferase] S-acetyldihydrolipoyllysine + Thiamin diphosphate (R03270, EC 1.2.4.1). Catalysed by pyruvate dehydrogenase E1 component: aceE.
(3) [Dihydrolipoyllysine-residue acetyltransferase] S-acetyldihydrolipoyllysine => Acetyl-CoA + Enzyme N6-(dihydrolipoyl)lysine. Acetyl-CoA + Enzyme N6-(dihydrolipoyl)lysine <=> CoA + [Dihydrolipoyllysine-residue acetyltransferase] S-acetyldihydrolipoyllysine (R02569, EC 2.3.1.12). Catalysed by pyruvate dehydrogenase E2 component (dihydrolipoyllysine-residue acetyltransferase): AB185_22660, aceF (AB185_31390).
Alternative to steps 1-3: Pyruvate <=> Acetyl-CoA. Pyruvate + CoA + NAD+ <=> Acetyl-CoA + CO2 + NADH + H+ (R00209, EC 1.2.1.104). Catalysed by pyruvate dehydrogenase E1 component: aceE; dihydrolipoyl dehydrogenase: AB185_22655, AB185_31385; pyruvate dehydrogenase E2 component (dihydrolipoyllysine-residue acetyltransferase): AB185_22660, aceF. Alternatively: 2 Reduced ferredoxin + Acetyl-CoA + CO2 + 2 H+ <=> 2 Oxidized ferredoxin + Pyruvate + CoA (R01196, EC 1.2.7.1). Catalysed by pyruvate-ferredoxin/flavodoxin oxidoreductase: AB185_17040, AB185_21245. Alternatively: Pyruvate + CoA + Oxidized flavodoxin <=> Acetyl-CoA + CO2 + Reduced flavodoxin (R10866, EC 1.2.8.1). Catalysed by pyruvate-ferredoxin/flavodoxin oxidoreductase: AB185_17040, AB185_21245.
(4) Enzyme N6-(dihydrolipoyl)lysine <=> Enzyme N6-(lipoyl)lysine. Reaction R07618 (AB185_22655, AB185_31385), as in step 6 of module M00009.

[dTDP-L-Rha biosynthesis, Glc-1P => dTDP-L-Rha (module M00793, complete in this genome)]
(1) D-Glucose 1-phosphate <=> dTDP-glucose. dTTP + D-Glucose 1-phosphate <=> Diphosphate + dTDP-glucose (R02328, EC 2.7.7.24). Catalysed by glucose-1-phosphate thymidylyltransferase: AB185_06200, AB185_16830.
(2) dTDP-glucose <=> dTDP-4-oxo-6-deoxy-D-glucose. dTDP-glucose <=> dTDP-4-oxo-6-deoxy-D-glucose + H2O (R06513, EC 4.2.1.46). Catalysed by dTDP-glucose 4,6-dehydratase: AB185_06205, AB185_16825.
(3) dTDP-4-oxo-6-deoxy-D-glucose <=> dTDP-4-dehydro-beta-L-rhamnose (R06514, EC 5.1.3.13). Catalysed by dTDP-4-dehydrorhamnose 3,5-epimerase: AB185_16840.
(4) dTDP-4-dehydro-beta-L-rhamnose <=> dTDP-L-rhamnose. dTDP-L-rhamnose + NADP+ <=> dTDP-4-dehydro-beta-L-rhamnose + NADPH + H+ (R02777, EC 1.1.1.133). Catalysed by dTDP-4-dehydrorhamnose reductase: AB185_16835.

[Lipoic acid biosynthesis, plants and bacteria, octanoyl-ACP => dihydrolipoyl-E2/H (module M00881, complete in this genome)]
(1) Octanoyl-[acp] <=> [Lipoyl-carrier protein E2]-N6-octanoyl-L-lysine. Octanoyl-[acp] + Lipoyl-carrier protein E2 <=> [Lipoyl-carrier protein E2]-N6-octanoyl-L-lysine + Acyl-carrier protein (R12427, EC 2.3.1.181). Catalysed by lipoyl(octanoyl) transferase: AB185_27975.
(2) [Lipoyl-carrier protein E2]-N6-octanoyl-L-lysine <=> Enzyme N6-(dihydrolipoyl)lysine. [Lipoyl-carrier protein E2]-N6-octanoyl-L-lysine + [Fe-S] cluster scaffold protein carrying a [4Fe-4S]2+ cluster + 2 S-Adenosyl-L-methionine + 2 Reduced [2Fe-2S] ferredoxin + 8 H+ <=> Enzyme N6-(dihydrolipoyl)lysine + [Fe-S] cluster scaffold protein + 2 Hydrogen sulfide + 4 Fe2+ + 2 L-Methionine + 2 5'-Deoxyadenosine + 2 Oxidized [2Fe-2S] ferredoxin (R12423, EC 2.8.1.8). Catalysed by lipoyl synthase: AB185_27985.
(3) From the substrate of step 1: Octanoyl-[acp] <=> [Glycine cleavage system H]-N6-octanoyl-L-lysine. Octanoyl-[acp] + Glycine cleavage system H <=> [Glycine cleavage system H]-N6-octanoyl-L-lysine + Acyl-carrier protein (R12428, EC 2.3.1.181). Catalysed by lipoyl(octanoyl) transferase: AB185_27975.
(4) [Glycine cleavage system H]-N6-octanoyl-L-lysine <=> Dihydrolipoylprotein. [Glycine cleavage system H]-N6-octanoyl-L-lysine + [Fe-S] cluster scaffold protein carrying a [4Fe-4S]2+ cluster + 2 S-Adenosyl-L-methionine + 2 Reduced [2Fe-2S] ferredoxin + 8 H+ <=> Dihydrolipoylprotein + [Fe-S] cluster scaffold protein + 2 Hydrogen sulfide + 4 Fe2+ + 2 L-Methionine + 2 5'-Deoxyadenosine + 2 Oxidized [2Fe-2S] ferredoxin (R12424, EC 2.8.1.8). Catalysed by lipoyl synthase: AB185_27985.

[Thiamine salvage pathway, HMP/HET => TMP (module M00899, complete in this genome)]
(1) 5-(2-Hydroxyethyl)-4-methylthiazole <=> 4-Methyl-5-(2-phosphooxyethyl)thiazole. ATP + 5-(2-Hydroxyethyl)-4-methylthiazole <=> ADP + 4-Methyl-5-(2-phosphooxyethyl)thiazole (R04448, EC 2.7.1.50). Catalysed by hydroxyethylthiazole kinase: AB185_16470.
(2) New starting compound: 4-Amino-5-hydroxymethyl-2-methylpyrimidine <=> 4-Amino-2-methyl-5-(phosphooxymethyl)pyrimidine. ATP + 4-Amino-5-hydroxymethyl-2-methylpyrimidine <=> ADP + 4-Amino-2-methyl-5-(phosphooxymethyl)pyrimidine (R03471, EC 2.7.1.49). Catalysed by hydroxymethylpyrimidine/phosphomethylpyrimidine kinase: AB185_16475.
(3) 4-Amino-2-methyl-5-(phosphooxymethyl)pyrimidine <=> 4-Amino-5-hydroxymethyl-2-methylpyrimidine diphosphate. Reaction R04509 (AB185_16475), as in step 7 of module M00127.
(4) 4-Amino-5-hydroxymethyl-2-methylpyrimidine diphosphate + 4-Methyl-5-(2-phosphooxyethyl)thiazole <=> Thiamin monophosphate. 4-Amino-5-hydroxymethyl-2-methylpyrimidine diphosphate + 4-Methyl-5-(2-phosphooxyethyl)thiazole <=> Diphosphate + Thiamin monophosphate (R03223, EC 2.5.1.3). Catalysed by thiamine-phosphate pyrophosphorylase: AB185_05740.

[dTDP-D-Fuc4NAc biosynthesis, Glc-1P => dTDP-D-Fuc4NAc (module M01025, complete in this genome)]
(1) D-Glucose 1-phosphate <=> dTDP-glucose. Reaction R02328 (AB185_06200, AB185_16830), as in step 1 of module M00793.
(2) dTDP-glucose <=> dTDP-4-oxo-6-deoxy-D-glucose. Reaction R06513 (AB185_06205, AB185_16825), as in step 2 of module M00793.
(3) dTDP-4-oxo-6-deoxy-D-glucose <=> dTDP-4-amino-4,6-dideoxy-D-galactose. dTDP-4-amino-4,6-dideoxy-D-galactose + 2-Oxoglutarate <=> dTDP-4-oxo-6-deoxy-D-glucose + L-Glutamate (R04438, EC 2.6.1.59). Catalysed by dTDP-4-amino-4,6-dideoxygalactose transaminase: AB185_06190.
(4) dTDP-4-amino-4,6-dideoxy-D-galactose <=> dTDP-4-acetamido-4,6-dideoxy-alpha-D-galactose. Acetyl-CoA + dTDP-4-amino-4,6-dideoxy-D-galactose <=> CoA + dTDP-4-acetamido-4,6-dideoxy-alpha-D-galactose (R10142, EC 2.3.1.210). Catalysed by dTDP-4-amino-4,6-dideoxy-D-galactose acyltransferase: AB185_06195.

[Serine biosynthesis, glycerate-3P => serine (module M00020, complete in this genome)]
(1) 3-Phospho-D-glycerate <=> 3-Phosphonooxypyruvate. 3-Phospho-D-glycerate + NAD+ <=> 3-Phosphonooxypyruvate + NADH + H+ (R01513, EC 1.1.1.95). Catalysed by D-3-phosphoglycerate dehydrogenase / 2-oxoglutarate reductase: AB185_08715, AB185_11600, AB185_20920, AB185_28105.
(2) 3-Phosphonooxypyruvate <=> O-Phospho-L-serine. O-Phospho-L-serine + 2-Oxoglutarate <=> 3-Phosphonooxypyruvate + L-Glutamate (R04173, EC 2.6.1.52). Catalysed by phosphoserine aminotransferase: AB185_26465.
(3) O-Phospho-L-serine <=> L-Serine. O-Phospho-L-serine + H2O <=> L-Serine + Orthophosphate (R00582, EC 3.1.3.3). Catalysed by phosphoserine phosphatase: serB (AB185_32125).

[Phenylalanine biosynthesis, chorismate => phenylpyruvate => phenylalanine (module M00024, complete in this genome)]
(1) Chorismate <=> Prephenate (R01715, EC 5.4.99.5). Catalysed by chorismate mutase: AB185_23545; chorismate mutase / prephenate dehydratase: pheA (AB185_14305); chorismate mutase / prephenate dehydrogenase: tyrA (AB185_14295).
(2) Prephenate <=> Phenylpyruvate. Prephenate <=> Phenylpyruvate + H2O + CO2 (R01373, EC 4.2.1.51, 4.2.1.91). Catalysed by cyclohexadienyl dehydratase: AB185_13640; chorismate mutase / prephenate dehydratase: pheA.
(3) Phenylpyruvate <=> L-Phenylalanine. L-Phenylalanine + 2-Oxoglutarate <=> Phenylpyruvate + L-Glutamate (R00694, EC 2.6.1.1, 2.6.1.57, 2.6.1.9). Catalysed by aspartate aminotransferase: AB185_25735; aspartate aminotransferase: AB185_26360; histidinol-phosphate aminotransferase: AB185_16915; aromatic-amino-acid transaminase: AB185_34520.

[Tyrosine biosynthesis, chorismate => HPP => tyrosine (module M00025, complete in this genome)]
(1) Chorismate <=> Prephenate. Reaction R01715 (AB185_23545, pheA, tyrA), as in step 1 of module M00024.
(2) Prephenate <=> 3-(4-Hydroxyphenyl)pyruvate. Prephenate + NAD+ <=> 3-(4-Hydroxyphenyl)pyruvate + CO2 + NADH + H+ (R01728, EC 1.3.1.12). Catalysed by chorismate mutase / prephenate dehydrogenase: tyrA.
(3) 3-(4-Hydroxyphenyl)pyruvate <=> L-Tyrosine. L-Tyrosine + 2-Oxoglutarate <=> 3-(4-Hydroxyphenyl)pyruvate + L-Glutamate (R00734, EC 2.6.1.1, 2.6.1.57, 2.6.1.9). Catalysed by aspartate aminotransferase: AB185_25735; aspartate aminotransferase: AB185_26360; histidinol-phosphate aminotransferase: AB185_16915; aromatic-amino-acid transaminase: AB185_34520.

[Proline biosynthesis, glutamate => proline (module M00015, complete in this genome)]
(1) L-Glutamate <=> L-Glutamyl 5-phosphate. ATP + L-Glutamate <=> ADP + L-Glutamyl 5-phosphate (R00239, EC 2.7.2.11). Catalysed by glutamate 5-kinase: AB185_30200.
(2) L-Glutamyl 5-phosphate <=> L-Glutamate 5-semialdehyde. L-Glutamate 5-semialdehyde + Orthophosphate + NADP+ <=> L-Glutamyl 5-phosphate + NADPH + H+ (R03313, EC 1.2.1.41). Catalysed by glutamate-5-semialdehyde dehydrogenase: AB185_30205.
(3) L-Glutamate 5-semialdehyde <=> (S)-1-Pyrroline-5-carboxylate. L-Glutamate 5-semialdehyde <=> (S)-1-Pyrroline-5-carboxylate + H2O (R03314). Non-enzymatic.
(4) (S)-1-Pyrroline-5-carboxylate <=> L-Proline. L-Proline + NADP+ <=> (S)-1-Pyrroline-5-carboxylate + NADPH + H+ (R01251, EC 1.5.1.2). Catalysed by pyrroline-5-carboxylate reductase: AB185_20840, AB185_29880.

[UDP-Glc biosynthesis, Glc => UDP-Glc (module M00549, complete in this genome)]
(1) alpha-D-Glucose <=> alpha-D-Glucose 6-phosphate. Reaction R01786 (glk), as in step 1 of module M00001.
(2) alpha-D-Glucose 6-phosphate <=> D-Glucose 1-phosphate. D-Glucose 1-phosphate <=> alpha-D-Glucose 6-phosphate (R00959, EC 5.4.2.2). Catalysed by phosphoglucomutase: AB185_03430, AB185_27715.
(3) D-Glucose 1-phosphate <=> UDP-glucose. UTP + D-Glucose 1-phosphate <=> Diphosphate + UDP-glucose (R00289, EC 2.7.7.9). Catalysed by UTP--glucose-1-phosphate uridylyltransferase: AB185_16730, AB185_18830.

[Betaine biosynthesis, choline => betaine (module M00555, complete in this genome)]
(1) Choline <=> Betaine aldehyde. Choline + Acceptor <=> Betaine aldehyde + Reduced acceptor (R01025, EC 1.1.99.1). Catalysed by choline dehydrogenase: AB185_28360.
(2) Betaine aldehyde <=> Betaine. Betaine aldehyde + NAD+ + H2O <=> Betaine + NADH + 2 H+ (R02565, EC 1.2.1.8). Catalysed by betaine-aldehyde dehydrogenase: AB185_28355. Alternatively: Betaine aldehyde + NADP+ + H2O <=> Betaine + NADPH + 2 H+ (R02566, EC 1.2.1.8). Catalysed by betaine-aldehyde dehydrogenase: AB185_28355.

[Assimilatory nitrate reduction, nitrate => ammonia (module M00531, complete in this genome)]
(1) Nitrate <=> Nitrite. Nitrite + Acceptor + H2O <=> Nitrate + Reduced acceptor (R00798, EC 1.7.99.-). Catalysed by nitrate reductase / nitrite oxidoreductase, alpha subunit: narZ (AB185_18780), narZ (AB185_22180); nitrate reductase / nitrite oxidoreductase, beta subunit: narH (AB185_18785), narH (AB185_22175); assimilatory nitrate reductase catalytic subunit: AB185_18740; nitrate reductase gamma subunit: narI (AB185_18795), narI (AB185_22165).
(2) Nitrite <=> Ammonia. Ammonia + 3 NAD+ + 2 H2O <=> Nitrite + 3 NADH + 3 H+ (R00787, EC 1.7.1.15, 1.7.1.4). Catalysed by nitrite reductase [NAD(P)H]: AB185_18735; nitrite reductase (NADH) large subunit: AB185_09205; nitrite reductase (NADH) small subunit: nirD (AB185_09200). Alternatively: Ammonia + 3 NADP+ + 2 H2O <=> Nitrite + 3 NADPH + 3 H+ (R00789, EC 1.7.1.4). Catalysed by nitrite reductase [NAD(P)H]: AB185_18735.

[Phosphatidylethanolamine (PE) biosynthesis, PA => PS => PE (module M00093, complete in this genome)]
(1) Phosphatidate <=> CDP-diacylglycerol. CTP + Phosphatidate <=> Diphosphate + CDP-diacylglycerol (R01799, EC 2.7.7.41). Catalysed by phosphatidate cytidylyltransferase: cdsA (AB185_30970).
(2) CDP-diacylglycerol <=> Phosphatidylserine. CDP-diacylglycerol + L-Serine <=> CMP + Phosphatidylserine (R01800, EC 2.7.8.8). Catalysed by CDP-diacylglycerol---serine O-phosphatidyltransferase: pssA (AB185_14375).
(3) Phosphatidylserine <=> Phosphatidylethanolamine. Phosphatidylserine <=> Phosphatidylethanolamine + CO2 (R02055, EC 4.1.1.65). Catalysed by phosphatidylserine decarboxylase: psd (AB185_33790).

[Arginine biosynthesis, ornithine => arginine (module M00844, complete in this genome)]
(1) Carbamoyl phosphate + L-Ornithine <=> L-Citrulline. Carbamoyl phosphate + L-Ornithine <=> Orthophosphate + L-Citrulline (R01398, EC 2.1.3.3). Catalysed by ornithine carbamoyltransferase: AB185_33275.
(2) L-Citrulline + L-Aspartate <=> N-(L-Arginino)succinate. ATP + L-Citrulline + L-Aspartate <=> AMP + Diphosphate + N-(L-Arginino)succinate (R01954, EC 6.3.4.5). Catalysed by argininosuccinate synthase: AB185_10130.
(3) N-(L-Arginino)succinate <=> L-Arginine + Fumarate. N-(L-Arginino)succinate <=> Fumarate + L-Arginine (R01086, EC 4.3.2.1). Catalysed by argininosuccinate lyase: AB185_06425.

[Cysteine biosynthesis, serine => cysteine (module M00021, complete in this genome)]
(1) L-Serine <=> O-Acetyl-L-serine. L-Serine + Acetyl-CoA <=> O-Acetyl-L-serine + CoA (R00586, EC 2.3.1.30). Catalysed by serine O-acetyltransferase: cysE (AB185_08070).
(2) O-Acetyl-L-serine + Hydrogen sulfide <=> L-Cysteine. O-Acetyl-L-serine + Hydrogen sulfide <=> L-Cysteine + Acetate (R00897, EC 2.5.1.47). Catalysed by cysteine synthase: AB185_15255, AB185_29470.
